GCA_000010425.1 (dienerlab/2026_strain_course): vancomycin resistance II
Organism: an organism or community that the file does not name
5 reactions and 2 genes.

1. glutamine racemase (rxn00417_c0), EC 5.1.1.10, 5.1.1.1
   L-Glutamine ⇌ D-Glutamine  (cytosol)
   Genes: AP009256_1_513 or AP009256_1_656
   KEGG R00579; MetaNetX MNXR106589

2. serine racemase (rxn00425_c0), EC 5.1.1.10, 5.1.1.1
   L-Serine ⇌ D-Serine  (cytosol)
   Genes: AP009256_1_513 or AP009256_1_656
   KEGG R00589; MetaNetX MNXR104348

3. ornithine racemase (rxn00472_c0), EC 5.1.1.10, 5.1.1.1
   Ornithine ⇌ D-Ornithine  (cytosol)
   Genes: AP009256_1_513 or AP009256_1_656
   KEGG R00672; MetaNetX MNXR106636

4. 2-Amino-3-mercaptopropionic acid racemase (rxn00652_c0), EC 5.1.1.10, 5.1.1.1
   L-Cysteine ⇌ D-Cysteine  (cytosol)
   Genes: AP009256_1_513 or AP009256_1_656
   KEGG R00903; MetaNetX MNXR106740

5. amino-acid racemase (rxn05955_c0), EC 5.1.1.10, 5.1.1.1
   L-Amino acid ⇌ D-Amino acid  (cytosol)
   Genes: AP009256_1_513 or AP009256_1_656
   KEGG R01265; MetaNetX MNXR106895

Genes: AP009256_1_513, AP009256_1_656